One subsystem of reduced_model_S27 (LewisLabUCSD/iCHO3K), a genome-scale metabolic model of an organism or community that the file does not name: 32 reactions and 30 genes.

1. 5-dehydro-D-gluconate reductase, EC 1.1.1, 1.1.1.69
   NADP+ + d-gluconate <-> H+ + NADPH + 5-dehydro-d-gluconate  (cytosol)

2. GapFill-R01738
   NAD+ + d-gluconate <-> H+ + NADH + 5-dehydro-d-gluconate  (cytosol)
   Genes: Akr1b1 or Akr1b8

3. arabinose reductase, EC 1.1.1.2, 1.1.1.21
   H+ + NADPH + l-arabinose -> NADP+ + l arabinitol c5h12o5  (cytosol)
   Genes: Akr1b8 or Akr1b1 or LOC100757262 or LOC100758120

4. L-arabinitol 4-dehydrogenase, EC 1.1.1.12
   NAD+ + l arabinitol c5h12o5 <-> H+ + NADH + l-xylulose  (cytosol)

5. xylulose reductase, EC 1.1.1.10
   H+ + NADPH + l-xylulose <-> NADP+ + xylitol c5h12o5  (cytosol)
   Genes: Dcxr

6. Xylitol:NADP+ Oxidoreductase
   H+ + NADPH + aldehydo-d-xylose <-> NADP+ + xylitol c5h12o5  (cytosol)
   Genes: Akr1b1 or Akr1b8 or LOC100757262 or LOC100758120

7. xylitol dehydrogenase (D-xyulose-forming)
   NAD+ + xylitol c5h12o5 <-> H+ + NADH + d-xylulose  (cytosol)

8. Gluconokinase
   atp c10h12n5o13p3 [cytosol] + d-gluconate [cytosol] <-> H+ [cytosol] + adp c10h12n5o10p2 [cytosol] + 6-phospho-d-gluconate [endoplasmic reticulum]
   Genes: Idnk or LOC103158792

9. phosphogluconate dehydrogenase, endoplasmic reticulum, EC 1.1.1.351, 1.1.1.44
   6-phospho-d-gluconate + NADP+ -> co2 + NADPH + d-ribulose 5-phosphate(2-)  (endoplasmic reticulum)
   Genes: Pgd

10. D-Ribose-5-phosphate ketol-isomerase Pentose phosphate pathway EC:5.3.1.6
   alpha-d-ribose 5-phosphate <-> d-ribulose 5-phosphate(2-)  (endoplasmic reticulum)
   Genes: LOC100763768 or Rpia or LOC100774704

11. glucose-6-phosphate dehydrogenase, endoplasmic reticulum
   d-glucose 6-phosphate + NAD+ <-> H+ + 6-phospho-d-glucono-1,5-lactone + NADH  (endoplasmic reticulum)
   Genes: H6pd or G6pd

12. glucose 6-phosphate dehydrogenase, endoplasmic reticulum
   d-glucose 6-phosphate + NADP+ <-> H+ + 6-phospho-d-glucono-1,5-lactone + NADPH  (endoplasmic reticulum)
   Genes: H6pd or G6pd

13. 6-phosphogluconolactonase, endoplasmic reticulum, EC 3.1.1.31
   h2o + 6-phospho-d-glucono-1,5-lactone -> H+ + 6-phospho-d-gluconate  (endoplasmic reticulum)
   Genes: H6pd

14. Glucose 6-Phosphate Dehydrogenase, EC 1.1.1.363, 1.1.1.49
   3 NADP+ + 3 d-glucose 6-phosphate -> 3 H+ + 3 NADPH + 3 6-phospho-d-glucono-1,5-lactone  (cytosol)
   Genes: G6pd

15. 6-phosphogluconolactonase, EC 3.1.1.31
   h2o + 6-phospho-d-glucono-1,5-lactone -> H+ + 6-phospho-d-gluconate  (cytosol)
   Genes: Pgls

16. GAUGE-R10221
   NAD+ + 6-phospho-d-gluconate <-> NADH + co2 + d-ribulose 5-phosphate(2-)  (cytosol)
   Genes: Pgd

17. ribulose 5-phosphate 3-epimerase, EC 5.1.3.1
   d-ribulose 5-phosphate(2-) <-> d-xylulose 5-phosphate(2-)  (cytosol)
   Genes: Rpe

18. transketolase, EC 2.2.1.1
   alpha-d-ribose 5-phosphate + d-xylulose 5-phosphate(2-) <-> glyceraldehyde 3-phosphate + sedoheptulose 7-phosphate  (cytosol)
   Genes: Tktl1 or Tkt or Tktl2

19. transaldolase, EC 2.2.1.2
   glyceraldehyde 3-phosphate + sedoheptulose 7-phosphate <-> d-fructose 6-phosphate + d-erythrose 4-phosphate  (cytosol)
   Genes: Taldo1 or LOC100773203

20. transketolase, EC 2.2.1.1
   d-xylulose 5-phosphate(2-) + d-erythrose 4-phosphate <-> d-fructose 6-phosphate + glyceraldehyde 3-phosphate  (cytosol)
   Genes: Tktl1 or Tkt or Tktl2

21. ribose-5-phosphate isomerase, EC 5.3.1.6
   alpha-d-ribose 5-phosphate <-> d-ribulose 5-phosphate(2-)  (cytosol)
   Genes: LOC100763768 or Rpia or LOC100774704

22. phosphogluconate dehydrogenase, EC 1.1.1.351, 1.1.1.44
   NADP+ + 6-phospho-d-gluconate -> co2 + NADPH + d-ribulose 5-phosphate(2-)  (cytosol)
   Genes: Pgd

23. L-gulonate 3-dehydrogenase, EC 1.1.1.45
   NAD+ + l-gulonate <-> H+ + NADH + 3-dehydro-l-gulonate  (cytosol)
   Genes: Cryl1

24. dehydro-L-gulonate decarboxylase, EC 4.1.1.34
   H+ + 3-dehydro-l-gulonate -> co2 + l-xylulose  (cytosol)

25. phosphopentomutase, EC 5.4.2, 5.4.2.2, 5.4.2.7
   alpha-d-ribose 1-phosphate <-> alpha-d-ribose 5-phosphate  (cytosol)
   Genes: Pgm1 or Pgm2

26. phosphoribosylpyrophosphate synthetase, EC 2.7.6.1
   atp c10h12n5o13p3 + alpha-d-ribose 5-phosphate <-> amp c10h12n5o7p + H+ + 5-phospho-alpha-d-ribose 1-diphosphate  (cytosol)
   Genes: Prps2 or LOC100759137 or Prps1 or LOC100762070

27. 2-Deoxy-D-ribose 1-phosphate 1,5-phosphomutase Pentose phosphate pathway EC:5.4.2.7
   2-deoxy-d-ribose 1-phosphate <-> 2-deoxy-d-ribose 5-phosphate  (cytosol)
   Genes: Pgm2

28. deoxyribose-phosphate aldolase, EC 4.1.2.4
   2-deoxy-d-ribose 5-phosphate -> acetaldehyde + glyceraldehyde 3-phosphate  (cytosol)
   Genes: Dera

29. Ribitol:NAD+ 2-oxidoreductase Pentose and glucuronate interconversions EC:1.1.1.56, EC 1.1.1.21
   H+ + NADH + d-ribose <-> NAD+ + ribitol  (cytosol)

30. GapFill-R01895
   NAD+ + ribitol <-> H+ + NADH + d-ribulose  (cytosol)
   Genes: Sord

31. D-ribulokinase
   atp c10h12n5o13p3 + d-ribulose -> H+ + adp c10h12n5o10p2 + d-ribulose 5-phosphate(2-)  (cytosol)
   Genes: Fggy

32. Gluconokinase
   atp c10h12n5o13p3 + d-gluconate -> H+ + adp c10h12n5o10p2 + 6-phospho-d-gluconate  (cytosol)
   Genes: Idnk or LOC103158792

Genes: Akr1b8, Akr1b1, LOC100757262, LOC100758120, Idnk, LOC103158792, Dera, H6pd, G6pd, Sord, Pgd, Cryl1, Pgls, Pgm1, Pgm2, Prps2, LOC100759137, Prps1, LOC100762070, LOC100763768, Rpia, LOC100774704, Fggy, Rpe, Taldo1, LOC100773203, Tktl1, Tkt, Tktl2, Dcxr

Subsystem: PENTOSE PHOSPHATE PATHWAY